phenylpropanoid biosynthesis in an organism or community that the file does not name
Subsystem of Oscillatoria-nigro-viridis (paromita98/RECONSTRUCTION-OF-GENOME-SCALE-METABOLIC-MODEL), a genome-scale metabolic model of an organism or community that the file does not name. It holds 7 reactions and 1 gene.

reaction | equation | compartment | EC | gene rule | PMID
4-Coumarate:CoA ligase (AMP-forming) | ATP + CoA + 4-Coumarate → PPi + H+ + AMP + 4-Coumaroyl-CoA | cytosol | 6.2.1.12 | NC_019729_1_6432846_6430240 | -
Caffeate:CoA ligase (AMP-forming) | ATP + CoA + Caffeate → PPi + H+ + AMP + Caffeoyl-CoA | cytosol | 6.2.1.12 | NC_019729_1_6432846_6430240 | -
Ferulate:CoA ligase (AMP-forming) | ATP + CoA + Ferulate → PPi + H+ + AMP + Feruloyl-CoA | cytosol | 6.2.1.12 | NC_019729_1_6432846_6430240 | -
Sinapate:CoA ligase (AMP-forming) | ATP + CoA + Sinapate → PPi + H+ + AMP + Sinapoyl-CoA | cytosol | 6.2.1.12 | NC_019729_1_6432846_6430240 | -
trans-Cinnamate:CoA ligase (AMP-forming) | ATP + CoA + (E)-Cinnamate → PPi + H+ + AMP + Cinnamoyl-CoA | cytosol | 6.2.1.12 | NC_019729_1_6432846_6430240 | -
coniferyl alcohol:NADP+ oxidoreductase | NADP + Coniferol ⇌ H+ + NADPH + Ferulaldehyde | cytosol | 1.1.1.195, 1.1.1.194 | - | -
4-coumarate:CoA ligase (AMP-forming) | ATP + CoA + 5-Hydroxyferulate → PPi + AMP + 5-Hydroxyferuloyl-CoA | cytosol | 6.2.1.12 | NC_019729_1_6432846_6430240 | -